A KEGG organism pathway
Organism: Pelagovum pacificum (Prokaryotes > Bacteria > Alphaproteobacteria > Pelagovum)
Derived from the reference map by orthology, which does not show that the pathway is active here.

Reaction sequence 1
(1) Cob(II)yrinate a,c diamide => Adenosyl cobyrinate a,c diamide. 2 ATP + 2 Cob(II)yrinate a,c diamide + [Reduced NADPH---hemoprotein reductase] <=> 2 Triphosphate + 2 Adenosyl cobyrinate a,c diamide + [Oxidized NADPH---hemoprotein reductase] (R12184, EC 2.5.1.17). Catalysed by cob(I)alamin adenosyltransferase: I8N54_16090; cob(I)alamin adenosyltransferase: cobO (I8N54_00900).
(2) Adenosyl cobyrinate a,c diamide => Adenosyl cobyrinate hexaamide. Adenosyl cobyrinate a,c diamide + 4 L-Glutamine + 4 ATP + 4 H2O <=> Adenosyl cobyrinate hexaamide + 4 L-Glutamate + 4 Orthophosphate + 4 ADP (R05225, EC 6.3.5.10). Catalysed by adenosylcobyric acid synthase: I8N54_12070.
(3) Adenosyl cobyrinate hexaamide => Adenosyl cobinamide. ATP + Adenosyl cobyrinate hexaamide + (R)-1-Aminopropan-2-ol <=> ADP + Orthophosphate + Adenosyl cobinamide (R07302, EC 6.3.1.10). Catalysed by cobalamin biosynthesis protein CobC: I8N54_01050; adenosylcobinamide-phosphate synthase: I8N54_01045.
(4) Adenosyl cobinamide => Adenosyl cobinamide phosphate. Adenosyl cobinamide + ATP <=> Adenosyl cobinamide phosphate + ADP (R05221, EC 2.7.1.156). Catalysed by adenosylcobinamide kinase / adenosylcobinamide-phosphate guanylyltransferase: cobU (I8N54_15290). Alternatively: Adenosyl cobinamide + GTP <=> Adenosyl cobinamide phosphate + GDP (R06558, EC 2.7.1.156). Catalysed by adenosylcobinamide kinase / adenosylcobinamide-phosphate guanylyltransferase: cobU.
  Alternative to steps 3-4: Adenosyl cobyrinate hexaamide => Adenosyl cobinamide phosphate. Adenosyl cobyrinate hexaamide + D-1-Aminopropan-2-ol O-phosphate + ATP <=> Adenosyl cobinamide phosphate + ADP + Orthophosphate (R06529, EC 6.3.1.10). Catalysed by cobalamin biosynthesis protein CobC: I8N54_01050; adenosylcobinamide-phosphate synthase: I8N54_01045.
(5) Adenosyl cobinamide phosphate => Adenosine-GDP-cobinamide. Adenosyl cobinamide phosphate + GTP <=> Adenosine-GDP-cobinamide + Diphosphate (R05222, EC 2.7.7.62). Catalysed by adenosylcobinamide kinase / adenosylcobinamide-phosphate guanylyltransferase: cobU.
(6) New starting compound: Dimethylbenzimidazole => N1-(5-Phospho-alpha-D-ribosyl)-5,6-dimethylbenzimidazole. Nicotinate D-ribonucleotide + Dimethylbenzimidazole <=> Nicotinate + N1-(5-Phospho-alpha-D-ribosyl)-5,6-dimethylbenzimidazole + H+ (R04148, EC 2.4.2.21). Catalysed by nicotinate-nucleotide--dimethylbenzimidazole phosphoribosyltransferase: cobT (I8N54_05355).
(7) N1-(5-Phospho-alpha-D-ribosyl)-5,6-dimethylbenzimidazole => alpha-Ribazole. N1-(5-Phospho-alpha-D-ribosyl)-5,6-dimethylbenzimidazole + H2O <=> alpha-Ribazole + Orthophosphate (R04594, EC 3.1.3.73). Catalysed by alpha-ribazole phosphatase: I8N54_15295.
(8) Adenosine-GDP-cobinamide + alpha-Ribazole => Cobamide coenzyme. Cobamide coenzyme + GMP <=> Adenosine-GDP-cobinamide + alpha-Ribazole (R05223, EC 2.7.8.26). Catalysed by adenosylcobinamide-GDP ribazoletransferase: cobS (I8N54_05350).

Reaction sequence 2
(1) UMP <=> UDP. ATP + UMP <=> ADP + UDP (R00158, EC 2.7.4.22). Catalysed by uridylate kinase: I8N54_08215.
(2) UDP <=> UTP. ATP + UDP <=> ADP + UTP (R00156, EC 2.7.4.6). Catalysed by nucleoside-diphosphate kinase: ndk (I8N54_11120).
(3) UTP => CTP. ATP + UTP + Ammonia <=> ADP + Orthophosphate + CTP (R00571, EC 6.3.4.2). Catalysed by CTP synthase: I8N54_13765. Alternatively: ATP + UTP + L-Glutamine + H2O <=> ADP + Orthophosphate + CTP + L-Glutamate (R00573, EC 6.3.4.2). Catalysed by CTP synthase: I8N54_13765.
(4) CTP <=> CDP. ATP + CDP <=> ADP + CTP (R00570, EC 2.7.4.6). Catalysed by nucleoside-diphosphate kinase: ndk.

Reaction sequence 3
(1) Pantothenate => D-4'-Phosphopantothenate. ATP + Pantothenate <=> ADP + D-4'-Phosphopantothenate (R03018, EC 2.7.1.33). Catalysed by type III pantothenate kinase: I8N54_06415.
(2) D-4'-Phosphopantothenate => (R)-4'-Phosphopantothenoyl-L-cysteine. CTP + D-4'-Phosphopantothenate + L-Cysteine <=> CMP + Diphosphate + (R)-4'-Phosphopantothenoyl-L-cysteine (R04231, EC 6.3.2.5). Catalysed by phosphopantothenoylcysteine decarboxylase / phosphopantothenate---cysteine ligase: coaBC (I8N54_15280).
(3) (R)-4'-Phosphopantothenoyl-L-cysteine => Pantetheine 4'-phosphate. (R)-4'-Phosphopantothenoyl-L-cysteine <=> Pantetheine 4'-phosphate + CO2 (R03269, EC 4.1.1.36). Catalysed by phosphopantothenoylcysteine decarboxylase / phosphopantothenate---cysteine ligase: coaBC.
(4) Pantetheine 4'-phosphate => Dephospho-CoA. ATP + Pantetheine 4'-phosphate <=> Diphosphate + Dephospho-CoA (R03035, EC 2.7.7.3). Catalysed by pantetheine-phosphate adenylyltransferase: coaD (I8N54_07985).
(5) Dephospho-CoA => CoA. ATP + Dephospho-CoA <=> ADP + CoA (R00130, EC 2.7.1.24). Catalysed by dephospho-CoA kinase: I8N54_18705.

Reaction sequence 4
(1) GTP => (8S)-3',8-Cyclo-7,8-dihydroguanosine 5'-triphosphate. GTP + S-Adenosyl-L-methionine + Reduced acceptor <=> (8S)-3',8-Cyclo-7,8-dihydroguanosine 5'-triphosphate + 5'-Deoxyadenosine + L-Methionine + Acceptor (R09394, EC 4.1.99.22). Catalysed by GTP 3',8-cyclase: moaA (I8N54_06225).
(2) (8S)-3',8-Cyclo-7,8-dihydroguanosine 5'-triphosphate => Precursor Z. (8S)-3',8-Cyclo-7,8-dihydroguanosine 5'-triphosphate + H2O <=> Precursor Z + Diphosphate (R11372, EC 4.6.1.17). Catalysed by cyclic pyranopterin monophosphate synthase: moaC (I8N54_08590).
(3) Precursor Z => Molybdopterin. Precursor Z + 2 Thiocarboxy-[sulfur-carrier protein] <=> Molybdopterin + 2 Sulfur-carrier protein (R09395, EC 2.8.1.12). Catalysed by molybdopterin synthase catalytic subunit: I8N54_17495.
(4) Molybdopterin => Adenylated molybdopterin. ATP + Molybdopterin <=> Diphosphate + Adenylated molybdopterin (R09726, EC 2.7.7.75). Catalysed by molybdopterin adenylyltransferase: moaB (I8N54_01260).
(5) Adenylated molybdopterin => Molybdoenzyme molybdenum cofactor. Adenylated molybdopterin + Molybdate <=> Molybdoenzyme molybdenum cofactor + AMP + H2O (R09735, EC 2.10.1.1). Catalysed by molybdopterin molybdotransferase: I8N54_01200, I8N54_08585.

Reaction sequence 5
(1) IMP => N6-(1,2-Dicarboxyethyl)-AMP. GTP + IMP + L-Aspartate <=> GDP + Orthophosphate + N6-(1,2-Dicarboxyethyl)-AMP (R01135, EC 6.3.4.4). Catalysed by adenylosuccinate synthase: I8N54_13750.
(2) N6-(1,2-Dicarboxyethyl)-AMP => AMP. N6-(1,2-Dicarboxyethyl)-AMP <=> Fumarate + AMP (R01083, EC 4.3.2.2). Catalysed by adenylosuccinate lyase: I8N54_06825.
(3) AMP => ADP. ATP + AMP <=> 2 ADP (R00127, EC 2.7.4.3). Catalysed by adenylate kinase: I8N54_01885.
(4) ADP => ATP. ATP + NDP <=> ADP + Nucleoside triphosphate (R00331, EC 2.7.4.6). Catalysed by nucleoside-diphosphate kinase: ndk.

Reaction sequence 6
(1) Octanoyl-[acp] => [Lipoyl-carrier protein E2]-N6-octanoyl-L-lysine. Octanoyl-[acp] + Lipoyl-carrier protein E2 <=> [Lipoyl-carrier protein E2]-N6-octanoyl-L-lysine + Acyl-carrier protein (R12427, EC 2.3.1.181). Catalysed by lipoyl(octanoyl) transferase: lipB (I8N54_14795).
(2) [Lipoyl-carrier protein E2]-N6-octanoyl-L-lysine => Enzyme N6-(dihydrolipoyl)lysine. [Lipoyl-carrier protein E2]-N6-octanoyl-L-lysine + [Fe-S] cluster scaffold protein carrying a [4Fe-4S]2+ cluster + 2 S-Adenosyl-L-methionine + 2 Reduced [2Fe-2S] ferredoxin + 8 H+ <=> Enzyme N6-(dihydrolipoyl)lysine + [Fe-S] cluster scaffold protein + 2 Hydrogen sulfide + 4 Fe2+ + 2 L-Methionine + 2 5'-Deoxyadenosine + 2 Oxidized [2Fe-2S] ferredoxin (R12423, EC 2.8.1.8). Catalysed by lipoyl synthase: lipA (I8N54_09755).
(3) From the substrate of step 1: Octanoyl-[acp] => [Glycine cleavage system H]-N6-octanoyl-L-lysine. Octanoyl-[acp] + Glycine cleavage system H <=> [Glycine cleavage system H]-N6-octanoyl-L-lysine + Acyl-carrier protein (R12428, EC 2.3.1.181). Catalysed by lipoyl(octanoyl) transferase: lipB.
(4) [Glycine cleavage system H]-N6-octanoyl-L-lysine => Dihydrolipoylprotein. [Glycine cleavage system H]-N6-octanoyl-L-lysine + [Fe-S] cluster scaffold protein carrying a [4Fe-4S]2+ cluster + 2 S-Adenosyl-L-methionine + 2 Reduced [2Fe-2S] ferredoxin + 8 H+ <=> Dihydrolipoylprotein + [Fe-S] cluster scaffold protein + 2 Hydrogen sulfide + 4 Fe2+ + 2 L-Methionine + 2 5'-Deoxyadenosine + 2 Oxidized [2Fe-2S] ferredoxin (R12424, EC 2.8.1.8). Catalysed by lipoyl synthase: lipA.

Reaction sequence 7
(1) L-Glutamate => gamma-L-Glutamyl-L-cysteine. ATP + L-Glutamate + L-Cysteine <=> ADP + Orthophosphate + gamma-L-Glutamyl-L-cysteine (R00894, EC 6.3.2.2). Catalysed by glutamate---cysteine ligase: I8N54_17415.
(2) gamma-L-Glutamyl-L-cysteine => Glutathione. ATP + gamma-L-Glutamyl-L-cysteine + Glycine <=> ADP + Orthophosphate + Glutathione (R00497, EC 6.3.2.3). Catalysed by glutathione synthase: gshB (I8N54_16290).

Reaction sequence 8
(1) Uroporphyrinogen III => Precorrin 2. 2 S-Adenosyl-L-methionine + Uroporphyrinogen III <=> 2 S-Adenosyl-L-homocysteine + Precorrin 2 (R03194, EC 2.1.1.107). Catalysed by uroporphyrin-III C-methyltransferase / precorrin-2 dehydrogenase / sirohydrochlorin ferrochelatase: cobA (I8N54_10200); uroporphyrin-III C-methyltransferase: cobA (I8N54_08405).
(2) Precorrin 2 => Sirohydrochlorin. Precorrin 2 + NAD+ <=> Sirohydrochlorin + NADH + H+ (R03947, EC 1.3.1.76). Catalysed by uroporphyrin-III C-methyltransferase / precorrin-2 dehydrogenase / sirohydrochlorin ferrochelatase: cobA.
(3) Sirohydrochlorin => Cobalt-sirohydrochlorin. Sirohydrochlorin + Cobalt ion <=> Cobalt-sirohydrochlorin + 2 H+ (R05807, EC 4.99.1.3). Catalysed by sirohydrochlorin cobaltochelatase: I8N54_01080.
(4) Cobalt-sirohydrochlorin => Cobalt-factor III. Cobalt-sirohydrochlorin + S-Adenosyl-L-methionine <=> Cobalt-factor III + S-Adenosyl-L-homocysteine (R05808, EC 2.1.1.151). Catalysed by precorrin-2/cobalt-factor-2 C20-methyltransferase: cobI (I8N54_01095).
(5) Cobalt-factor III => Cobalt-precorrin 4. S-Adenosyl-L-methionine + Cobalt-factor III + Reduced acceptor <=> S-Adenosyl-L-homocysteine + Cobalt-precorrin 4 + Acceptor (R11580, EC 2.1.1.272). Catalysed by cobalt-precorrin 5A hydrolase / cobalt-factor III methyltransferase / precorrin-3B C17-methyltransferase: cobJ (I8N54_01100).
(6) Cobalt-precorrin 4 => Cobalt-precorrin 5A. Cobalt-precorrin 4 + S-Adenosyl-L-methionine <=> Cobalt-precorrin 5A + S-Adenosyl-L-homocysteine (R05810, EC 2.1.1.271). Catalysed by precorrin-4/cobalt-precorrin-4 C11-methyltransferase: cobM (I8N54_01105).
(7) Cobalt-precorrin 5A => Cobalt-precorrin 5B. Cobalt-precorrin 5A + H2O <=> Cobalt-precorrin 5B + Acetaldehyde (R07772, EC 3.7.1.12). Catalysed by cobalt-precorrin 5A hydrolase / cobalt-factor III methyltransferase / precorrin-3B C17-methyltransferase: cobJ.
(8) Cobalt-precorrin 5B => Cobalt-precorrin 6. Cobalt-precorrin 5B + S-Adenosyl-L-methionine <=> Cobalt-precorrin 6 + S-Adenosyl-L-homocysteine (R07773, EC 2.1.1.195). Catalysed by cobalt-precorrin-5B (C1)-methyltransferase: I8N54_08410.
(9) Cobalt-precorrin 6 => Cobalt-dihydro-precorrin 6. Cobalt-precorrin 6 + NADH + H+ <=> Cobalt-dihydro-precorrin 6 + NAD+ (R05812, EC 1.3.1.106). Catalysed by precorrin-6A/cobalt-precorrin-6A reductase: I8N54_08415.
(10) Cobalt-dihydro-precorrin 6 => Cobalt-precorrin 7. Cobalt-dihydro-precorrin 6 + S-Adenosyl-L-methionine <=> Cobalt-precorrin 7 + S-Adenosyl-L-homocysteine + CO2 (R07774, EC 2.1.1.196). Catalysed by precorrin-6B C5,15-methyltransferase / cobalt-precorrin-6B C5,C15-methyltransferase: cbiE (I8N54_01090).
(11) Cobalt-precorrin 7 => Cobalt-precorrin 8. Cobalt-precorrin 7 + S-Adenosyl-L-methionine <=> Cobalt-precorrin 8 + S-Adenosyl-L-homocysteine (R07775, EC 2.1.1.289). Catalysed by precorrin-6B C5,15-methyltransferase / cobalt-precorrin-6B C5,C15-methyltransferase: cbiE.
(12) Cobalt-precorrin 8 <=> Cobyrinate (R05814, EC 5.4.99.60). Catalysed by precorrin-8X/cobalt-precorrin-8 methylmutase: I8N54_01085.
(13) Cobyrinate => Cob(II)yrinate a,c diamide. Cobyrinate + 2 L-Glutamine + 2 ATP + 2 H2O <=> Cob(II)yrinate a,c diamide + 2 L-Glutamate + 2 ADP + 2 Orthophosphate (R05815, EC 6.3.5.11). Catalysed by cobyrinic acid a,c-diamide synthase: I8N54_08400.

Reaction sequence 9 (genes listed for only part of it)
(1) L-Glutamate => L-Glutamyl-tRNA(Glu). tRNA(Glu) + L-Glutamate + ATP <=> L-Glutamyl-tRNA(Glu) + Diphosphate + AMP (R05578, EC 6.1.1.17). Catalysed by glutamyl-tRNA synthetase: I8N54_03950, I8N54_08570.
(2) L-Glutamyl-tRNA(Glu) => (S)-4-Amino-5-oxopentanoate. Reaction R04109. No gene is listed for this step.
(3) (S)-4-Amino-5-oxopentanoate => 5-Aminolevulinate. 5-Aminolevulinate <=> (S)-4-Amino-5-oxopentanoate (R02272, EC 5.4.3.8). Catalysed by glutamate-1-semialdehyde 2,1-aminomutase: I8N54_00550.
(4) 5-Aminolevulinate => Porphobilinogen. 2 5-Aminolevulinate <=> Porphobilinogen + 2 H2O (R00036, EC 4.2.1.24). Catalysed by porphobilinogen synthase: hemB (I8N54_09830).
(5) Porphobilinogen => Hydroxymethylbilane. 4 Porphobilinogen + H2O <=> Hydroxymethylbilane + 4 Ammonia (R00084, EC 2.5.1.61). Catalysed by hydroxymethylbilane synthase: hemC (I8N54_17100).
(6) Hydroxymethylbilane => Uroporphyrinogen III. Hydroxymethylbilane <=> Uroporphyrinogen III + H2O (R03165, EC 4.2.1.75). Catalysed by uroporphyrinogen-III synthase: I8N54_18525.
(7) Uroporphyrinogen III => Coproporphyrinogen III. Uroporphyrinogen III <=> Coproporphyrinogen III + 4 CO2 (R03197, EC 4.1.1.37). Catalysed by uroporphyrinogen decarboxylase: I8N54_17105.
(8) Coproporphyrinogen III => Protoporphyrinogen IX. Coproporphyrinogen III + Oxygen <=> Protoporphyrinogen IX + 2 CO2 + 2 H2O (R03220, EC 1.3.3.3). Catalysed by coproporphyrinogen III oxidase: hemF (I8N54_17120). Alternatively: Coproporphyrinogen III + 2 S-Adenosyl-L-methionine <=> Protoporphyrinogen IX + 2 CO2 + 2 L-Methionine + 2 5'-Deoxyadenosine (R06895, EC 1.3.98.3). Catalysed by oxygen-independent coproporphyrinogen III oxidase: hemN (I8N54_18415).
(9) Protoporphyrinogen IX => Protoporphyrin. Protoporphyrinogen IX + 3 Acceptor <=> Protoporphyrin + 3 Reduced acceptor (R12605, EC 1.3.99.-). Catalysed by protoporphyrinogen IX oxidase: I8N54_02465.
(10) Protoporphyrin => Heme. Protoporphyrin + Fe2+ <=> Heme + 2 H+ (R00310, EC 4.98.1.1). Catalysed by protoporphyrin/coproporphyrin ferrochelatase: I8N54_19420.

Reaction sequence 10 (genes listed for only part of it)
(1) Uroporphyrinogen III => Precorrin 2. Reaction R03194 (cobA), as in step 1 of reaction sequence 8.
(2) Precorrin 2 => Precorrin 3A. S-Adenosyl-L-methionine + Precorrin 2 <=> S-Adenosyl-L-homocysteine + Precorrin 3A + H+ (R03948, EC 2.1.1.130). Catalysed by precorrin-2/cobalt-factor-2 C20-methyltransferase: cobI.
(3) Precorrin 3A => Precorrin 3B. Reaction R05217. No gene is listed for this step.
(4) Precorrin 3B => Precorrin 4. S-Adenosyl-L-methionine + Precorrin 3B <=> S-Adenosyl-L-homocysteine + Precorrin 4 (R05180, EC 2.1.1.131). Catalysed by cobalt-precorrin 5A hydrolase / cobalt-factor III methyltransferase / precorrin-3B C17-methyltransferase: cobJ.
(5) Precorrin 4 => Precorrin 5. S-Adenosyl-L-methionine + Precorrin 4 <=> S-Adenosyl-L-homocysteine + Precorrin 5 (R05181, EC 2.1.1.133). Catalysed by precorrin-4/cobalt-precorrin-4 C11-methyltransferase: cobM.
(6) Precorrin 5 => Precorrin 6X. Reaction R05219. No gene is listed for this step.
(7) Precorrin 6X => Precorrin 6Y. Precorrin 6Y + NADP+ <=> Precorrin 6X + NADPH + H+ (R05150, EC 1.3.1.54). Catalysed by precorrin-6A/cobalt-precorrin-6A reductase: I8N54_08415.
(8) Precorrin 6Y => Precorrin 8X. 2 S-Adenosyl-L-methionine + Precorrin 6Y <=> 2 S-Adenosyl-L-homocysteine + Precorrin 8X + CO2 (R05149, EC 2.1.1.132). Catalysed by precorrin-6B C5,15-methyltransferase / cobalt-precorrin-6B C5,C15-methyltransferase: cbiE.
(9) Precorrin 8X <=> Hydrogenobyrinate (R05177, EC 5.4.99.61). Catalysed by precorrin-8X/cobalt-precorrin-8 methylmutase: I8N54_01085.
(10) Hydrogenobyrinate => Hydrogenobyrinate a,c diamide. Hydrogenobyrinate + 2 L-Glutamine + 2 ATP + 2 H2O <=> Hydrogenobyrinate a,c diamide + 2 Orthophosphate + 2 L-Glutamate + 2 ADP (R05224, EC 6.3.5.9). Catalysed by cobyrinic acid a,c-diamide synthase: I8N54_08400.
(11) Hydrogenobyrinate a,c diamide => Cob(II)yrinate a,c diamide. Hydrogenobyrinate a,c diamide + Cobalt ion + ATP + H2O <=> Cob(II)yrinate a,c diamide + Orthophosphate + ADP + H+ (R05227, EC 6.6.1.2). Catalysed by cobaltochelatase CobN: cobN (I8N54_00925); cobaltochelatase CobS: cobS (I8N54_12250); cobaltochelatase CobT: cobT (I8N54_13610).

Reaction sequence 11 (genes listed for only part of it)
(1) GTP => 2,5-Diamino-6-(5-phospho-D-ribosylamino)pyrimidin-4(3H)-one. GTP + 4 H2O <=> Formate + 2,5-Diamino-6-(5-phospho-D-ribosylamino)pyrimidin-4(3H)-one + 2 Orthophosphate (R00425, EC 3.5.4.25). Catalysed by GTP cyclohydrolase II: ribA (I8N54_00460); 3,4-dihydroxy 2-butanone 4-phosphate synthase / GTP cyclohydrolase II: ribB (I8N54_13530).
(2) 2,5-Diamino-6-(5-phospho-D-ribosylamino)pyrimidin-4(3H)-one => 5-Amino-6-(5'-phosphoribosylamino)uracil. 2,5-Diamino-6-(5-phospho-D-ribosylamino)pyrimidin-4(3H)-one + H2O <=> 5-Amino-6-(5'-phosphoribosylamino)uracil + Ammonia (R03459, EC 3.5.4.26). Catalysed by diaminohydroxyphosphoribosylaminopyrimidine deaminase / 5-amino-6-(5-phosphoribosylamino)uracil reductase: ribD (I8N54_12015).
(3) 5-Amino-6-(5'-phosphoribosylamino)uracil => 5-Amino-6-(5'-phospho-D-ribitylamino)uracil. 5-Amino-6-(5'-phospho-D-ribitylamino)uracil + NADP+ <=> 5-Amino-6-(5'-phosphoribosylamino)uracil + NADPH + H+ (R03458, EC 1.1.1.193). Catalysed by diaminohydroxyphosphoribosylaminopyrimidine deaminase / 5-amino-6-(5-phosphoribosylamino)uracil reductase: ribD.
(4) 5-Amino-6-(5'-phospho-D-ribitylamino)uracil => 5-Amino-6-(1-D-ribitylamino)uracil. Reaction R07280. No gene is listed for this step.
(5) New starting compound: D-Ribulose 5-phosphate => L-3,4-Dihydroxybutan-2-one 4-phosphate. D-Ribulose 5-phosphate <=> L-3,4-Dihydroxybutan-2-one 4-phosphate + Formate (R07281, EC 4.1.99.12). Catalysed by 3,4-dihydroxy 2-butanone 4-phosphate synthase / GTP cyclohydrolase II: ribB.
(6) 5-Amino-6-(1-D-ribitylamino)uracil + L-3,4-Dihydroxybutan-2-one 4-phosphate => 6,7-Dimethyl-8-(D-ribityl)lumazine. 5-Amino-6-(1-D-ribitylamino)uracil + L-3,4-Dihydroxybutan-2-one 4-phosphate <=> 6,7-Dimethyl-8-(D-ribityl)lumazine + 2 H2O + Orthophosphate (R04457, EC 2.5.1.78). Catalysed by 6,7-dimethyl-8-ribityllumazine synthase: I8N54_13535.
(7) 6,7-Dimethyl-8-(D-ribityl)lumazine => Riboflavin. 2 6,7-Dimethyl-8-(D-ribityl)lumazine <=> Riboflavin + 5-Amino-6-(1-D-ribitylamino)uracil (R00066, EC 2.5.1.9). Catalysed by riboflavin synthase: I8N54_13515.
(8) Riboflavin => FMN. ATP + Riboflavin <=> ADP + FMN (R00549, EC 2.7.1.26). Catalysed by riboflavin kinase / FMN adenylyltransferase: I8N54_01510.
(9) FMN => FAD. ATP + FMN <=> Diphosphate + FAD (R00161, EC 2.7.7.2). Catalysed by riboflavin kinase / FMN adenylyltransferase: I8N54_01510.

Reaction sequence 12 (genes listed for only part of it)
(1) Malonyl-[acyl-carrier protein] => Malonyl-[acp] methyl ester. Reaction R09543. No gene is listed for this step.
(2) Malonyl-[acp] methyl ester => 3-Ketoglutaryl-[acp] methyl ester. Malonyl-[acp] methyl ester + Malonyl-[acyl-carrier protein] <=> 3-Ketoglutaryl-[acp] methyl ester + CO2 + Acyl-carrier protein (R10115, EC 2.3.1.179, 2.3.1.41). Catalysed by 3-oxoacyl-[acyl-carrier-protein] synthase I: fabB (I8N54_02625); 3-oxoacyl-[acyl-carrier-protein] synthase II: fabF (I8N54_10430).
(3) 3-Ketoglutaryl-[acp] methyl ester => 3-Hydroxyglutaryl-[acp] methyl ester. 3-Ketoglutaryl-[acp] methyl ester + NADPH + H+ <=> 3-Hydroxyglutaryl-[acp] methyl ester + NADP+ (R10116, EC 1.1.1.100). Catalysed by 3-oxoacyl-[acyl-carrier protein] reductase: fabG (I8N54_10445), I8N54_10610, I8N54_11055, I8N54_14415.
(4) 3-Hydroxyglutaryl-[acp] methyl ester => Enoylglutaryl-[acp] methyl ester. 3-Hydroxyglutaryl-[acp] methyl ester <=> Enoylglutaryl-[acp] methyl ester + H2O (R10117, EC 4.2.1.59). Catalysed by 3-hydroxyacyl-[acyl-carrier-protein] dehydratase: fabZ (I8N54_08255).
(5) Enoylglutaryl-[acp] methyl ester => Glutaryl-[acp] methyl ester. Enoylglutaryl-[acp] methyl ester + NADPH + H+ <=> Glutaryl-[acp] methyl ester + NADP+ (R10118, EC 1.3.1.10). Catalysed by enoyl-[acyl-carrier protein] reductase I: I8N54_02620, fabI (I8N54_04500), fabI (I8N54_08130).
(6) Glutaryl-[acp] methyl ester => 3-Ketopimeloyl-[acp] methyl ester. Glutaryl-[acp] methyl ester + Malonyl-[acyl-carrier protein] <=> 3-Ketopimeloyl-[acp] methyl ester + CO2 + Acyl-carrier protein (R10119, EC 2.3.1.179, 2.3.1.41). Catalysed by 3-oxoacyl-[acyl-carrier-protein] synthase I: fabB; 3-oxoacyl-[acyl-carrier-protein] synthase II: fabF.
(7) 3-Ketopimeloyl-[acp] methyl ester => 3-Hydroxypimeloyl-[acp] methyl ester. 3-Ketopimeloyl-[acp] methyl ester + NADPH + H+ <=> 3-Hydroxypimeloyl-[acp] methyl ester + NADP+ (R10120, EC 1.1.1.100). Catalysed by 3-oxoacyl-[acyl-carrier protein] reductase: fabG, I8N54_10610, I8N54_11055, I8N54_14415.
(8) 3-Hydroxypimeloyl-[acp] methyl ester => Enoylpimeloyl-[acp] methyl ester. 3-Hydroxypimeloyl-[acp] methyl ester <=> Enoylpimeloyl-[acp] methyl ester + H2O (R10121, EC 4.2.1.59). Catalysed by 3-hydroxyacyl-[acyl-carrier-protein] dehydratase: fabZ.
(9) Enoylpimeloyl-[acp] methyl ester => Pimeloyl-[acyl-carrier protein] methyl ester. Enoylpimeloyl-[acp] methyl ester + NADPH + H+ <=> Pimeloyl-[acyl-carrier protein] methyl ester + NADP+ (R10122, EC 1.3.1.10). Catalysed by enoyl-[acyl-carrier protein] reductase I: I8N54_02620, fabI.
(10) Pimeloyl-[acyl-carrier protein] methyl ester => Pimeloyl-[acyl-carrier protein]. Reaction R09725. No gene is listed for this step.

Reaction sequence 13
(1) L-Glutamine => Carbamoyl phosphate. 2 ATP + L-Glutamine + HCO3- + H2O <=> 2 ADP + Orthophosphate + L-Glutamate + Carbamoyl phosphate (R00575, EC 6.3.5.5). Catalysed by carbamoyl-phosphate synthase large subunit: carB (I8N54_04060); carbamoyl-phosphate synthase small subunit: carA (I8N54_14830).
(2) Carbamoyl phosphate => N-Carbamoyl-L-aspartate. Carbamoyl phosphate + L-Aspartate <=> Orthophosphate + N-Carbamoyl-L-aspartate (R01397, EC 2.1.3.2). Catalysed by aspartate carbamoyltransferase catalytic subunit: I8N54_01245.
(3) N-Carbamoyl-L-aspartate => (S)-Dihydroorotate. (S)-Dihydroorotate + H2O <=> N-Carbamoyl-L-aspartate (R01993, EC 3.5.2.3). Catalysed by dihydroorotase: pyrC (I8N54_01225), I8N54_02850, pyrC (I8N54_07440).
(4) (S)-Dihydroorotate => Orotate. (S)-Dihydroorotate + Quinone <=> Orotate + Hydroquinone (R01868, EC 1.3.5.2). Catalysed by dihydroorotate dehydrogenase: I8N54_03650.
(5) Orotate + 5-Phospho-alpha-D-ribose 1-diphosphate => Orotidine 5'-phosphate. Orotidine 5'-phosphate + Diphosphate <=> Orotate + 5-Phospho-alpha-D-ribose 1-diphosphate (R01870, EC 2.4.2.10). Catalysed by orotate phosphoribosyltransferase: I8N54_05880.
(6) Orotidine 5'-phosphate => UMP. Orotidine 5'-phosphate <=> UMP + CO2 (R00965, EC 4.1.1.23). Catalysed by orotidine-5'-phosphate decarboxylase: pyrF (I8N54_17705).

Reaction sequence 14 (genes listed for only part of it)
(1) Chorismate <=> 4-Hydroxybenzoate. Reaction R01302. No gene is listed for this step.
(2) 4-Hydroxybenzoate + all-trans-Polyprenyl diphosphate => 4-Hydroxy-3-polyprenylbenzoate. all-trans-Polyprenyl diphosphate + 4-Hydroxybenzoate <=> 4-Hydroxy-3-polyprenylbenzoate + Diphosphate (R05000, EC 2.5.1.39). Catalysed by 4-hydroxybenzoate polyprenyltransferase: I8N54_17395.
(3) 4-Hydroxy-3-polyprenylbenzoate => 2-Polyprenylphenol. Reaction R04985. No gene is listed for this step.
(4) 2-Polyprenylphenol => 2-Polyprenyl-6-hydroxyphenol. Reaction R08768. No gene is listed for this step.
(5) 2-Polyprenyl-6-hydroxyphenol => 2-Polyprenyl-6-methoxyphenol. 2-Polyprenyl-6-hydroxyphenol + S-Adenosyl-L-methionine <=> 2-Polyprenyl-6-methoxyphenol + S-Adenosyl-L-homocysteine (R08769, EC 2.1.1.222). Catalysed by 2-polyprenyl-6-hydroxyphenyl methylase / 3-demethylubiquinone-9 3-methyltransferase: ubiG (I8N54_19390).
(6) 2-Polyprenyl-6-methoxyphenol => 2-Methoxy-6-all-trans-polyprenyl-1,4-benzoquinol. 2-Polyprenyl-6-methoxyphenol + Oxygen <=> 2-Methoxy-6-all-trans-polyprenyl-1,4-benzoquinol + H2O (R12658, EC 1.14.13.-). Catalysed by 2-octaprenyl-6-methoxyphenol hydroxylase: I8N54_00510, I8N54_14850.
(7) 2-Methoxy-6-all-trans-polyprenyl-1,4-benzoquinol => 5-Methoxy-2-methyl-3-(all-trans-polyprenyl)benzene-1,4-diol. S-Adenosyl-L-methionine + 2-Methoxy-6-all-trans-polyprenyl-1,4-benzoquinol <=> S-Adenosyl-L-homocysteine + 5-Methoxy-2-methyl-3-(all-trans-polyprenyl)benzene-1,4-diol (R09737, EC 2.1.1.201). Catalysed by demethylmenaquinone methyltransferase / 2-methoxy-6-polyprenyl-1,4-benzoquinol methylase: ubiE (I8N54_19870).
(8) 5-Methoxy-2-methyl-3-(all-trans-polyprenyl)benzene-1,4-diol => 3-Demethylubiquinol. Reaction R12067. No gene is listed for this step.
(9) 3-Demethylubiquinol => Ubiquinol. S-Adenosyl-L-methionine + 3-Demethylubiquinol <=> S-Adenosyl-L-homocysteine + Ubiquinol (R12657, EC 2.1.1.64). Catalysed by 2-polyprenyl-6-hydroxyphenyl methylase / 3-demethylubiquinone-9 3-methyltransferase: ubiG.

Reaction sequence 15 (genes listed for only part of it)
(1) D-Erythrose 4-phosphate <=> 4-Phospho-D-erythronate. Reaction R01825. No gene is listed for this step.
(2) 4-Phospho-D-erythronate <=> 2-Oxo-3-hydroxy-4-phosphobutanoate. Reaction R04210. No gene is listed for this step.
(3) 2-Oxo-3-hydroxy-4-phosphobutanoate <=> O-Phospho-4-hydroxy-L-threonine. O-Phospho-4-hydroxy-L-threonine + 2-Oxoglutarate <=> 2-Oxo-3-hydroxy-4-phosphobutanoate + L-Glutamate (R05085, EC 2.6.1.52). Catalysed by phosphoserine aminotransferase: I8N54_19645.
(4) O-Phospho-4-hydroxy-L-threonine => 2-Amino-3-oxo-4-phosphonooxybutyrate. O-Phospho-4-hydroxy-L-threonine + NAD+ <=> 2-Amino-3-oxo-4-phosphonooxybutyrate + NADH + H+ (R05681, EC 1.1.1.262). Catalysed by 4-hydroxythreonine-4-phosphate dehydrogenase: pdxA (I8N54_11175).
(5) 2-Amino-3-oxo-4-phosphonooxybutyrate => 3-Amino-2-oxopropyl phosphate. 2-Amino-3-oxo-4-phosphonooxybutyrate <=> 3-Amino-2-oxopropyl phosphate + CO2 (R07406, EC 1.1.1.262). Catalysed by 4-hydroxythreonine-4-phosphate dehydrogenase: pdxA.
(6) 3-Amino-2-oxopropyl phosphate => Pyridoxine phosphate. 3-Amino-2-oxopropyl phosphate + 1-Deoxy-D-xylulose 5-phosphate <=> Pyridoxine phosphate + Orthophosphate + 2 H2O (R05838, EC 2.6.99.2). Catalysed by pyridoxine 5-phosphate synthase: I8N54_01455.
(7) Pyridoxine phosphate => Pyridoxal phosphate. Pyridoxine phosphate + Oxygen <=> Hydrogen peroxide + Pyridoxal phosphate (R00278, EC 1.4.3.5). Catalysed by pyridoxamine 5'-phosphate oxidase: pdxH (I8N54_08135), I8N54_19590.

Reaction sequence 16 (genes listed for only part of it)
(1) L-Valine <=> 3-Methyl-2-oxobutanoic acid. L-Valine + 2-Oxoglutarate <=> 3-Methyl-2-oxobutanoic acid + L-Glutamate (R01214, EC 2.6.1.42). Catalysed by branched-chain amino acid aminotransferase: I8N54_00105, I8N54_03880, I8N54_16720.
(2) 3-Methyl-2-oxobutanoic acid => 2-Dehydropantoate. 5,10-Methylenetetrahydrofolate + 3-Methyl-2-oxobutanoic acid + H2O <=> Tetrahydrofolate + 2-Dehydropantoate (R01226, EC 2.1.2.11). Catalysed by 3-methyl-2-oxobutanoate hydroxymethyltransferase: panB (I8N54_15210).
(3) 2-Dehydropantoate => (R)-Pantoate. (R)-Pantoate + NADP+ <=> 2-Dehydropantoate + NADPH + H+ (R02472, EC 1.1.1.169). Catalysed by 2-dehydropantoate 2-reductase: I8N54_12375.
(4) New starting compound: L-Aspartate => beta-Alanine. Reaction R00489. No gene is listed for this step.
(5) (R)-Pantoate + beta-Alanine => Pantothenate. ATP + (R)-Pantoate + beta-Alanine <=> AMP + Diphosphate + Pantothenate (R02473, EC 6.3.2.1). Catalysed by pantoate--beta-alanine ligase: I8N54_15205.

Reaction sequence 17 (genes listed for only part of it)
(1) Tetrahydrofolate => 5,10-Methylenetetrahydrofolate. 5,10-Methylenetetrahydrofolate + Glycine + H2O <=> Tetrahydrofolate + L-Serine (R00945, EC 2.1.2.1). Catalysed by glycine hydroxymethyltransferase: I8N54_01615.
(2) 5,10-Methylenetetrahydrofolate <=> 5,10-Methenyltetrahydrofolate. 5,10-Methylenetetrahydrofolate + NADP+ <=> 5,10-Methenyltetrahydrofolate + NADPH (R01220, EC 1.5.1.5). Catalysed by methylenetetrahydrofolate dehydrogenase (NADP+) / methenyltetrahydrofolate cyclohydrolase: folD (I8N54_12625).
(3) 5,10-Methenyltetrahydrofolate <=> 10-Formyltetrahydrofolate. 5,10-Methenyltetrahydrofolate + H2O <=> 10-Formyltetrahydrofolate + H+ (R01655, EC 3.5.4.9). Catalysed by methylenetetrahydrofolate dehydrogenase (NADP+) / methenyltetrahydrofolate cyclohydrolase: folD.
(4) 10-Formyltetrahydrofolate => Tetrahydrofolate. Reaction R00943. No gene is listed for this step.

Further reactions
  4-Amino-5-hydroxymethyl-2-methylpyrimidine diphosphate + 2-(2-Carboxy-4-methylthiazol-5-yl)ethyl phosphate => Thiamin monophosphate. 4-Amino-5-hydroxymethyl-2-methylpyrimidine diphosphate + 2-(2-Carboxy-4-methylthiazol-5-yl)ethyl phosphate <=> Thiamin monophosphate + Diphosphate + CO2 (R10712, EC 2.5.1.3). Catalysed by thiamine-phosphate pyrophosphorylase: I8N54_08790.
  Demethylmenaquinol => Menaquinol. Demethylmenaquinol + S-Adenosyl-L-methionine <=> Menaquinol + S-Adenosyl-L-homocysteine (R09736, EC 2.1.1.163). Catalysed by demethylmenaquinone methyltransferase / 2-methoxy-6-polyprenyl-1,4-benzoquinol methylase: ubiE.
  Coproporphyrin III => Fe-coproporphyrin III. Fe-coproporphyrin III + 2 H+ <=> Coproporphyrin III + Fe2+ (R11329, EC 4.99.1.9). Catalysed by protoporphyrin/coproporphyrin ferrochelatase: I8N54_19420.
  Nicotinate D-ribonucleotide => Deamino-NAD+. ATP + Nicotinate D-ribonucleotide <=> Diphosphate + Deamino-NAD+ (R03005, EC 2.7.7.18). Catalysed by nicotinate-nucleotide adenylyltransferase: I8N54_04040.
  Deamino-NAD+ => NAD+. ATP + Deamino-NAD+ + Ammonia <=> AMP + Diphosphate + NAD+ (R00189, EC 6.3.1.5). Catalysed by NAD+ synthase: I8N54_03915.
  Glycine => Iminoglycine. Glycine + Oxygen <=> Iminoglycine + Hydrogen peroxide (R07463, EC 1.4.3.19). Catalysed by glycine oxidase: I8N54_00885.
  Glycine => 5-Aminolevulinate. Succinyl-CoA + Glycine <=> 5-Aminolevulinate + CoA + CO2 (R00830, EC 2.3.1.37). Catalysed by 5-aminolevulinate synthase: hemA (I8N54_09240).
  Sirohydrochlorin => Siroheme. Siroheme + 2 H+ <=> Fe2+ + Sirohydrochlorin (R02864, EC 4.99.1.4). Catalysed by uroporphyrin-III C-methyltransferase / precorrin-2 dehydrogenase / sirohydrochlorin ferrochelatase: cobA.
  7,8-Dihydroneopterin => 6-(Hydroxymethyl)-7,8-dihydropterin. 7,8-Dihydroneopterin <=> Glycolaldehyde + 6-(Hydroxymethyl)-7,8-dihydropterin (R03504, EC 4.1.2.25). Catalysed by 7,8-dihydroneopterin aldolase/epimerase/oxygenase: I8N54_03855.
  6-(Hydroxymethyl)-7,8-dihydropterin => Dihydropteroate. 6-(Hydroxymethyl)-7,8-dihydropterin + 4-Aminobenzoate <=> Dihydropteroate + H2O (R03066, EC 2.5.1.15). Catalysed by dihydropteroate synthase: folP (I8N54_03860).
  6-Hydroxymethyl-7,8-dihydropterin diphosphate => Dihydropteroate. 6-Hydroxymethyl-7,8-dihydropterin diphosphate + 4-Aminobenzoate <=> Diphosphate + Dihydropteroate (R03067, EC 2.5.1.15). Catalysed by dihydropteroate synthase: folP.
  Dihydropteroate => Dihydrofolate. ATP + Dihydropteroate + L-Glutamate <=> ADP + Orthophosphate + Dihydrofolate (R02237, EC 6.3.2.12, 6.3.2.17). Catalysed by dihydrofolate synthase / folylpolyglutamate synthase: I8N54_17920.
  D-Glucose 1-phosphate => UDP-glucose. UTP + D-Glucose 1-phosphate <=> Diphosphate + UDP-glucose (R00289, EC 2.7.7.9). Catalysed by UTP--glucose-1-phosphate uridylyltransferase: galU (I8N54_19125).
  UDP-glucose => UDP-glucuronate. UDP-glucose + H2O + 2 NAD+ <=> UDP-glucuronate + 2 NADH + 2 H+ (R00286, EC 1.1.1.22). Catalysed by UDPglucose 6-dehydrogenase: I8N54_19900.
  Thiamin monophosphate => Thiamine. Thiamin monophosphate + H2O <=> Thiamine + Orthophosphate (R02135, EC 3.1.3.1). Catalysed by alkaline phosphatase: I8N54_00045.
  Thiamine => Thiamin diphosphate. ATP + Thiamine <=> AMP + Thiamin diphosphate (R00619, EC 2.7.6.2). Catalysed by thiamine pyrophosphokinase: I8N54_13735.
  3-Aminopropanal => beta-Alanine. 3-Aminopropanal + NAD+ + H2O <=> beta-Alanine + NADH + H+ (R00904, EC 1.2.1.3). Catalysed by aldehyde dehydrogenase (NAD+): I8N54_15535.
  7,8-Dihydroneopterin 3'-triphosphate => 7,8-Dihydroneopterin. 7,8-Dihydroneopterin 3'-triphosphate + 3 H2O <=> 7,8-Dihydroneopterin + 3 Orthophosphate (R04620, EC 3.1.3.1). Catalysed by alkaline phosphatase: I8N54_00045.
  Phylloquinone => Phylloquinol. Phylloquinone + NADH + H+ <=> Phylloquinol + NAD+ (R03816, EC 1.6.5.2). Catalysed by NAD(P)H dehydrogenase (quinone): I8N54_03930; NAD(P)H dehydrogenase (quinone): I8N54_08745.
  Heme => Heme O. Heme + H2O + trans,trans-Farnesyl diphosphate <=> Heme O + Diphosphate (R07411, EC 2.5.1.141). Catalysed by heme o synthase: I8N54_06010.
  Heme O => Heme A. Heme O + H2O + 2 Acceptor <=> Heme A + 2 Reduced acceptor (R07412, EC 1.17.99.9). Catalysed by heme a synthase: I8N54_08805.
  GTP => 7,8-Dihydroneopterin 3'-triphosphate. GTP + H2O <=> 7,8-Dihydroneopterin 3'-triphosphate + Formate (R00424, EC 3.5.4.16). Catalysed by GTP cyclohydrolase IB: I8N54_03815.
  4-Methyl-5-(2-phosphooxyethyl)thiazole + 4-Amino-5-hydroxymethyl-2-methylpyrimidine diphosphate => Thiamin monophosphate. 4-Amino-5-hydroxymethyl-2-methylpyrimidine diphosphate + 4-Methyl-5-(2-phosphooxyethyl)thiazole <=> Diphosphate + Thiamin monophosphate (R03223, EC 2.5.1.3). Catalysed by thiamine-phosphate pyrophosphorylase: I8N54_08790.
  Menaquinone => Menaquinol. Menaquinone + H+ + NADH <=> Menaquinol + NAD+ (R02964, EC 1.6.5.2). Catalysed by NAD(P)H dehydrogenase (quinone): I8N54_03930; NAD(P)H dehydrogenase (quinone): I8N54_08745.
  NAD+ => NADP+. ATP + NAD+ <=> ADP + NADP+ (R00104, EC 2.7.1.23). Catalysed by NAD+ kinase: I8N54_01620.
  Tetrahydrofolate <=> THF-L-glutamate. ATP + Tetrahydrofolate + L-Glutamate <=> ADP + Orthophosphate + THF-L-glutamate (R00942, EC 6.3.2.17). Catalysed by dihydrofolate synthase / folylpolyglutamate synthase: I8N54_17920.
  UDP-glucuronate <=> UDP-D-galacturonate (R01385, EC 5.1.3.6). Catalysed by UDP-glucuronate 4-epimerase: I8N54_19910.
  Enzyme N6-(dihydrolipoyl)lysine <=> Enzyme N6-(lipoyl)lysine. Enzyme N6-(dihydrolipoyl)lysine + NAD+ <=> Enzyme N6-(lipoyl)lysine + NADH + H+ (R07618, EC 1.8.1.4). Catalysed by dihydrolipoyl dehydrogenase: lpdA (I8N54_11185), lpdA (I8N54_16965).
  L-Methionine => S-Adenosyl-L-methionine. Orthophosphate + Diphosphate + S-Adenosyl-L-methionine <=> ATP + L-Methionine + H2O (R00177, EC 2.5.1.6). Catalysed by S-adenosylmethionine synthetase: I8N54_01705.
  Nicotinamide => Nicotinate. Nicotinamide + H2O <=> Nicotinate + Ammonia (R01268, EC 3.5.1.19). Catalysed by nicotinamidase/pyrazinamidase: pncA (I8N54_19450).
  Nicotinate => Nicotinate D-ribonucleotide. Nicotinate D-ribonucleotide + Diphosphate + ADP + Orthophosphate <=> Nicotinate + 5-Phospho-alpha-D-ribose 1-diphosphate + ATP + H2O + H+ (R01724, EC 6.3.4.21). Catalysed by nicotinate phosphoribosyltransferase: pncB (I8N54_19480).
  Cob(I)alamin => Cobamide coenzyme. ATP + Cob(I)alamin <=> Triphosphate + Cobamide coenzyme (R01492, EC 2.5.1.17). Catalysed by cob(I)alamin adenosyltransferase: I8N54_16090; cob(I)alamin adenosyltransferase: cobO.
  L-Cysteine => [Enzyme]-S-sulfanylcysteine. [Enzyme]-cysteine + L-Cysteine <=> [Enzyme]-S-sulfanylcysteine + L-Alanine (R07460, EC 2.8.1.7). Catalysed by cysteine desulfurase: I8N54_09010.
  THF-polyglutamate <=> THF-polyglutamate. ATP + THF-polyglutamate(n) + L-Glutamate <=> ADP + Orthophosphate + THF-polyglutamate(n+1) (R04241, EC 6.3.2.17). Catalysed by dihydrofolate synthase / folylpolyglutamate synthase: I8N54_17920.

Other genes on the map
  folK (I8N54_01435): 2-amino-4-hydroxy-6-hydroxymethyldihydropteridine diphosphokinase [K00950; EC 2.7.6.3]

The pathway described above: Biosynthesis of cofactors - Pelagovum pacificum
KEGG pathway ppaf01240
Class: Pathway map

Modules complete in this genome
  Adenine ribonucleotide biosynthesis, IMP => ADP,ATP (M00049)
  Pyrimidine ribonucleotide biosynthesis, UMP => UDP/UTP,CDP/CTP (M00052)
  Glutathione biosynthesis, glutamate => glutathione (M00118)
  Coenzyme A biosynthesis, pantothenate => CoA (M00120)
  Cobalamin biosynthesis, cobyrinate a,c-diamide => cobalamin (M00122)
  Lipoic acid biosynthesis, plants and bacteria, octanoyl-ACP => dihydrolipoyl-E2/H (M00881)
  Molybdenum cofactor biosynthesis, GTP => molybdenum cofactor (M00880)
